# De Novo Triacylglycerol Biosynthesis TG(a-21:0/a-15:0/a-17:0) (SMP0103211, PW104251)

Organism: Mus musculus
Category: Metabolic
Propagated by homology from PW039189

## Description
A triglyceride (TG, triacylglycerol, TAG, or triacylglyceride) is an ester derived from glycerol and three fatty acids. Triglycerides are the main constituents of body fat in humans and other animals, as well as vegetable fat. They are also present in the blood to enable the bidirectional transference of adipose fat and blood glucose from the liver, and are a major component of human skin oils (Wikipedia). De novo biosynthesis of triglycerides is also known as the phosphatidic acid pathway, and it is mainly associated with the liver and adipose tissue. All membrane-localized enzymes are coloured dark green in the image. First, dihydroxyacetone phosphate (or glycerone phosphate) from glycolysis is used by the cytosolic enzyme glycerol-3-phosphate dehydrogenase [NAD(+)] to synthesize sn-glycerol 3-phosphate. Second, the mitochondrial outer membrane enzyme glycerol-3-phosphate acyltransferase esterifies an acyl-group to the sn-1 position of sn-glycerol 3-phosphate to form 1-acyl-sn-glycerol 3-phosphate (lysophosphatidic acid or LPA). The next three steps are localized to the endoplasmic reticulum membrane. The enzyme 1-acyl-sn-glycerol-3-phosphate acyltransferase converts LPA into phosphatidic acid (1,2-diacyl-sn-glycerol 3-phosphate) by esterifying an acyl-group to the sn-2 position of the glycerol backbone. Next, magnesium-dependent phosphatidate phosphatase catalyzes the conversion of phosphatidic acid into diacylglycerol. Last, the enzyme diacylglycerol O-acyltransferase synthesizes triacylglycerol from diacylglycerol and a fatty acyl-CoA.

## Reactions and transport
1. NADH + Dihydroxyacetone phosphate + Hydrogen Ion => NAD + Glycerol 3-phosphate; catalysed by Glycerol-3-phosphate dehydrogenase [NAD(+)], cytoplasmic (Gpd1)
2. Anteisoheneicosanoyl-CoA + Glycerol 3-phosphate => Coenzyme A + LPA(a-21:0/0:0); catalysed by Glycerol-3-phosphate acyltransferase 1, mitochondrial (Gpam)
3. Transport: LPA(a-21:0/0:0) [Mitochondrial Outer Membrane] => LPA(a-21:0/0:0) [Endoplasmic Reticulum Membrane]
4. Anteisopentadecanoyl-CoA + LPA(a-21:0/0:0) => Coenzyme A + PA(a-21:0/a-15:0); catalysed by 1-acyl-sn-glycerol-3-phosphate acyltransferase beta (Agpat2)
5. Water + PA(a-21:0/a-15:0) => DG(a-21:0/a-15:0/0:0) + Phosphate; catalysed by Phosphatidate phosphatase LPIN1 (Lpin1)
6. DG(a-21:0/a-15:0/0:0) + Anteisoheptadecanoyl-CoA => Coenzyme A + TG(a-21:0/a-15:0/a-17:0); catalysed by Diacylglycerol O-acyltransferase 1 (Dgat1)

## Linked pathways
Glycolysis via Dihydroxyacetone phosphate

## Proteins
Diacylglycerol O-acyltransferase 1 (Dgat1, Q9Z2A7); Glycerol-3-phosphate acyltransferase 1, mitochondrial (Gpam, Q61586); Phosphatidate phosphatase LPIN1 (Lpin1, Q91ZP3); 1-acyl-sn-glycerol-3-phosphate acyltransferase beta (Agpat2, Q8K3K7); Glycerol-3-phosphate dehydrogenase [NAD(+)], cytoplasmic (Gpd1, P13707)

## Metabolites
Anteisoheneicosanoyl-CoA; Anteisoheptadecanoyl-CoA; Anteisopentadecanoyl-CoA; Coenzyme A; DG(a-21:0/a-15:0/0:0); Dihydroxyacetone phosphate; Glycerol 3-phosphate; Hydrogen Ion; LPA(a-21:0/0:0); NAD; NADH; PA(a-21:0/a-15:0); Phosphate; TG(a-21:0/a-15:0/a-17:0); Water

## References
PMID 8944226